One subsystem of 2702.92 (emmamglass/bacterialvaginosis_interactions), a genome-scale metabolic model of Gardnerella vaginalis: 10 reactions and 14 genes.
The model file names no subsystems; reactions are grouped by the subsystem or pathway that their identifiers have in BiGG, VMH, KEGG or MetaCyc, so a group may be only a fragment of its pathway.
Identifiers like frc:KX01_641 are KEGG genes, often of other species, which seem to stand in for this genome's matching genes.

1. ASNN, EC 3.5.1.1, 3.5.1.38
   L-Asparagine + H2O -> NH3 + L-Aspartate  (cytosol)
   Genes: frc:KX01_641

2. ARGSS, EC 6.3.4.5
   Citrulline + ATP + L-Aspartate -> PPi + AMP + 2 H+ + L-Argininosuccinate  (cytosol)
   Genes: gvg:HMPREF0421_20588

3. 2-(Nomega-L-arginino)succinate arginine-lyase (fumarate-forming), EC 4.3.2.1
   L-Argininosuccinate <-> L-Arginine + Fumarate  (cytosol)
   Genes: gvh:HMPREF9231_0962

4. 2-oxoglutarate-glutamate aminotransferase, EC 2.6.1.1
   2-Oxoglutarate + L-Aspartate <-> Oxaloacetate + L-Glutamate  (cytosol)
   Genes: gvg:HMPREF0421_20325

5. ALT, EC 2.6.1.2
   2-Oxoglutarate + L-Alanine <-> Pyruvate + L-Glutamate  (cytosol)
   Genes: gvg:HMPREF0421_20798 or gvh:HMPREF9231_0108

6. GOGAT, EC 1.4.1.13
   NADP + 2 L-Glutamate <-> NADPH + 2-Oxoglutarate + L-Glutamine + H+  (cytosol)
   Genes: pho:PH0876 or dms:E8L03_11935

7. Glutamate Dehydrogenase 2, EC 1.4.1.3, 1.4.1.4
   H2O + NADP + L-Glutamate <-> NADPH + NH3 + 2-Oxoglutarate + H+  (cytosol)
   Genes: pho:PH0876 or dms:E8L03_11935

8. GLUN, EC 3.5.1.2, 3.5.1.38, 6.3.5.4
   H2O + L-Glutamine -> NH3 + L-Glutamate  (cytosol)
   Genes: gvh:HMPREF9231_0806 or haxi:HAALTHF_04080n or gvg:HMPREF0421_20757

9. Glucosamine--Fructose-6-Phosphate Aminotransferase (Isomerizing), EC 2.6.1.16
   L-Glutamine + D-fructose-6-phosphate <-> L-Glutamate + D-Glucosamine phosphate  (cytosol)
   Genes: gvg:HMPREF0421_20924

10. Glutamate-Ammonia Ligase, EC 6.3.1.2
   ATP + NH3 + L-Glutamate -> ADP + Phosphate + L-Glutamine + H+  (cytosol)
   Genes: gvg:HMPREF0421_20432 or gvg:HMPREF0421_20521

Genes: gvh:HMPREF9231_0962, gvg:HMPREF0421_20798, gvh:HMPREF9231_0108, frc:KX01_641, gvh:HMPREF9231_0806, haxi:HAALTHF_04080n, gvg:HMPREF0421_20757, gvg:HMPREF0421_20588, pho:PH0876, dms:E8L03_11935, gvg:HMPREF0421_20924, gvg:HMPREF0421_20432, gvg:HMPREF0421_20521, gvg:HMPREF0421_20325

Subsystem: Alanine, aspartate and glutamate metabolism